1127699.140 (emmamglass/ProbioticsAndWomensHealth): Phenylalanine, tyrosine and tryptophan biosynthesis
Organism: Hoylesella saccharolytica F0055
15 reactions and 14 genes.
The model file names no subsystems; reactions are grouped by the subsystem or pathway that their identifiers have in BiGG, VMH, KEGG or MetaCyc, so a group may be only a fragment of its pathway.
Identifiers like pfus:ADJ77_09740 are KEGG genes, often of other species, which seem to stand in for this genome's matching genes.

1. (1S,2R)-1-C-(Indol-3-Yl)Glycerol 3-Phosphate D-Glyceraldehyde-3-Phosphate-Lyase, EC 4.1.2.8, 4.2.1.20
   Indoleglycerol phosphate <=> indol + Glyceraldehyde3-phosphate  (cytosol)
   Genes: pfus:ADJ77_09740

2. L-Serine hydro-lyase (adding indoleglycerol-phosphate), EC 4.2.1.122, 4.2.1.20
   L-Serine + indol => L-Tryptophan + H2O  (cytosol)
   Genes: pfus:ADJ77_09740

3. L-Arogenate hydro-lyase (decarboxylating), EC 4.2.1.51, 4.2.1.91
   Pretyrosine + H+ => H2O + CO2 + L-Phenylalanine  (cytosol)
   Genes: pdt:Prede_0825

4. Shikimate 5-Dehydrogenase, EC 1.1.1.25, 1.1.1.282
   Shikimate + NADP <=> 3-Dehydroshikimate + NADPH + H+  (cytosol)
   Genes: ptp:RCA23_c30470 or pdn:HMPREF9137_0102

5. 3-DEHYDROQUINATE-DEHYDRATASE-RXN, EC 4.2.1.10
   5-Dehydroquinate <=> H2O + 3-Dehydroshikimate  (cytosol)
   Genes: pru:PRU_2289

6. ATP:shikimate 3-phosphotransferase, EC 2.7.1.71
   ATP + Shikimate <=> ADP + H+ + 3-phosphoshikimate  (cytosol)
   Genes: poc:NCTC13071_00438

7. 3-Phosphoshikimate 1-Carboxyvinyltransferase, EC 2.5.1.19
   Phosphoenolpyruvate + 3-phosphoshikimate => 5-O--1-Carboxyvinyl-3-phosphoshikimate + Phosphate  (cytosol)
   Genes: poc:NCTC13071_02383 or elt:FGE20_03965

8. Chorismate Synthase, EC 4.2.3.5
   5-O--1-Carboxyvinyl-3-phosphoshikimate => Phosphate + Chorismate  (cytosol)
   Genes: pru:PRU_0544

9. Chorismate Mutase, EC 5.4.99.5
   Chorismate => Prephenate  (cytosol)
   Genes: pru:PRU_1172 or pdn:HMPREF9137_1472

10. Prephenate Dehydratase, EC 4.2.1.51, 4.2.1.91
   H+ + Prephenate => H2O + CO2 + Phenylpyruvate  (cytosol)
   Genes: pdt:Prede_0825

11. Prephenate Dehydrogenase, EC 1.3.1.12
   NAD + Prephenate => NADH + CO2 + p-hydroxyphenylpyruvate  (cytosol)
   Genes: pdn:HMPREF9137_1472

12. ANPRT, EC 2.4.2.18
   Anthranilate + PRPP => PPi + H+ + N-5-phosphoribosyl-anthranilate  (cytosol)
   Genes: daa:AKL17_1428

13. Pra Isomerase, EC 5.3.1.24
   N-5-phosphoribosyl-anthranilate <=> 1-(2-carboxyphenylamino)-1-deoxyribulose 5-phosphate  (cytosol)
   Genes: peo:AS203_03745

14. Phosphoenolpyruvate:D-Erythrose-4-Phosphate C-(1-Carboxyvinyl)Transferase (Phosphate Hydrolysing, 2-Carboxy-2-Oxoethyl-Forming), EC 2.5.1.54, 4.1.2.15
   H2O + Phosphoenolpyruvate + D-Erythrose4-phosphate => DAHP + Phosphate  (cytosol)

15. 3-Dehydroquinate-Synthase-Rxn.D, EC 4.2.3.4
   DAHP => 5-Dehydroquinate + Phosphate  (cytosol)
   Genes: peo:AS203_07035